Cardiolipin Biosynthesis CL(a-13:0/i-24:0/i-17:0/a-13:0)[rac] (SMP0536789)

Organism: Mus musculus
Category: Metabolite Pathway / Metabolic

Description
Cardiolipin (CL) is an important component of the inner mitochondrial membrane where it constitutes about 20% of the total lipid composition. It is essential for the optimal function of numerous enzymes that are involved in mitochondrial energy metabolism (Wikipedia). Cardiolipin biosynthesis occurs mainly in the mitochondria, but there also exists an alternative synthesis route for CDP-diacylglycerol that takes place in the endoplasmic reticulum. This second route may supplement this pathway. All membrane-localized enzymes are coloured dark green in the image. First, dihydroxyacetone phosphate (or glycerone phosphate) from glycolysis is used by the cytosolic enzyme glycerol-3-phosphate dehydrogenase [NAD(+)] to synthesize sn-glycerol 3-phosphate. Second, the mitochondrial outer membrane enzyme glycerol-3-phosphate acyltransferase esterifies an acyl-group to the sn-1 position of sn-glycerol 3-phosphate to form 1-acyl-sn-glycerol 3-phosphate (lysophosphatidic acid or LPA). Third, the enzyme 1-acyl-sn-glycerol-3-phosphate acyltransferase converts LPA into phosphatidic acid (PA or 1,2-diacyl-sn-glycerol 3-phosphate) by esterifying an acyl-group to the sn-2 position of the glycerol backbone. PA is then transferred to the inner mitochondrial membrane to continue cardiolipin synthesis. Fourth, magnesium-dependent phosphatidate cytidylyltransferase catalyzes the conversion of PA into CDP-diacylglycerol. Fifth, CDP-diacylglycerol--glycerol-3-phosphate 3-phosphatidyltransferase synthesizes phosphatidylglycerophosphate (PGP). Sixth, phosphatidylglycerophosphatase and protein-tyrosine phosphatase dephosphorylates PGP to form phosphatidylglycerol (PG). Last, cardiolipin synthase catalyzes the synthesis of cardiolipin by transferring a phosphatidyl group from a second CDP-diacylglycerol to PG. It requires a divalent metal cation cofactor.

Proteins
Glycerol-3-phosphate dehydrogenase [NAD(+)], cytoplasmic (Gpd1, P13707); Glycerol-3-phosphate dehydrogenase [NAD(+)], cytoplasmic (Gpd1, Q5DTS5); 1-Acyl-sn-glycerol-3-phosphate acyltransferase epsilon (Agpat5, Q9D1E8); 1-acyl-sn-glycerol-3-phosphate acyltransferase epsilon (Agpat5, Q8CGN6); Phosphatidate cytidylyltransferase 2 (Cds2, Q99L43); Phosphatidate cytidylyltransferase 2 (Cds2, Q6NSU1); CDP-diacylglycerol--glycerol-3-phosphate 3-phosphatidyltransferase, mitochondrial (Pgs1, Q8BHF7); CDP-diacylglycerol--glycerol-3-phosphate 3-phosphatidyltransferase, mitochondrial (Pgs1, Q8R4R7); Phosphatidylglycerophosphatase and protein-tyrosine phosphatase 1 (Ptpmt1, Q66GT5); Phosphatidylglycerophosphatase and protein-tyrosine phosphatase 1 (Ptpmt1, Q9D622); Glycerol-3-phosphate acyltransferase; Cardiolipin synthase

Genes in the diagram
Gpam, Crls1

Metabolites
Anteisotridecanoyl-CoA; CDP-DG(a-13:0/i-24:0); CDP-DG(i-17:0/a-13:0); Coenzyme A; Cytidine monophosphate; Cytidine triphosphate; Dihydroxyacetone phosphate; Glycerol 3-phosphate; Hydrogen Ion; Isotetracosanoyl-CoA; LysoPA(a-13:0/0:0); NAD; NADH; PA(a-13:0/i-24:0); PG(16:0/16:0); PGP(a-13:0/i-24:0); Phosphate; Pyrophosphate; Water

Reactions among these elements
1. Dihydroxyacetone phosphate + NADH => Glycerol 3-phosphate + NAD; catalyst: Glycerol-3-phosphate dehydrogenase [NAD(+)], cytoplasmic (Gpd1)
2. Anteisotridecanoyl-CoA + Glycerol 3-phosphate => Coenzyme A + LysoPA(a-13:0/0:0); catalyst: Glycerol-3-phosphate acyltransferase
3. LysoPA(a-13:0/0:0) + Isotetracosanoyl-CoA => PA(a-13:0/i-24:0) + Coenzyme A; catalyst: 1-Acyl-sn-glycerol-3-phosphate acyltransferase epsilon
4. Cytidine triphosphate + PA(a-13:0/i-24:0) => Pyrophosphate + CDP-DG(a-13:0/i-24:0); catalyst: Phosphatidate cytidylyltransferase 2
5. CDP-DG(a-13:0/i-24:0) + Glycerol 3-phosphate => PGP(a-13:0/i-24:0) + Cytidine monophosphate; catalyst: CDP-diacylglycerol--glycerol-3-phosphate 3-phosphatidyltransferase, mitochondrial

References
PMID 3027100, PMID 3755721, PMID 3015943, PMID 1721057, PMID 16682971, PMID 16141072